One subsystem of iMF721 4 April 2014 (combogenomics/SyntheticMicrobialLoop), a genome-scale metabolic model of an organism or community that the file does not name: 65 reactions and 45 genes.
The model file names no subsystems; reactions are grouped by the subsystem or pathway that their identifiers have in BiGG, VMH, KEGG or MetaCyc, so a group may be only a fragment of its pathway.

- H2O + ADPribose => AMP + ribose-5-phosphate in the cytosol. ADPribose ribophosphohydrolase (EC 3.6.1.13), encoded by PSHAa2591.
- ATP + IDP => ADP + ITP in the cytosol. ATP:nucleoside-diphosphate phosphatransferase (EC 2.7.4.6), encoded by PSHAb0142.
- H2O + ITP => PPi + IMP in the cytosol. Inosine 5'-triphosphate pyrophosphohydrolase (EC 3.6.1.8), encoded by PSHAa0740.
- H2O + NAD + IMP <=> NADH + H+ + XMP in the cytosol. IMP:NAD+ oxidoreductase (EC 1.1.1.205), encoded by PSHAa0648.
- PPi + XMP <=> PRPP + XAN in the cytosol. XMP:pyrophosphate phosphoribosyltransferase (EC 2.4.2.8), encoded by PSHAa0609.
- PPi + L-Glutamate + 5-Phosphoribosylamine <=> H2O + L-Glutamine + PRPP in the cytosol. 5-Phosphoribosylamine:pyrophosphate phosphoribosyltransferase (EC 2.4.2.14), encoded by PSHAa2070.
- H2O + ATP + L-Glutamine + N-Formyl-GAR => ADP + Phosphate_HO4P + L-Glutamate + H+ + 5'-Phosphoribosylformylglycinamidine in the cytosol. 5'-Phosphoribosylformylglycinamide:L-glutamine amido-ligase (EC 6.3.5.3), encoded by PSHAa2330.
- Phosphate_HO4P + H+ + Deoxyinosine <=> HYXN + deoxyribose-1-phosphate in the cytosol. Deoxyinosine:orthophosphate ribosyltransferase (EC 2.4.2.4), encoded by PSHAb0082.
- Phosphate_HO4P + H+ + Inosine <=> HYXN + Ribose 1-phosphate in the cytosol. inosine:orthophosphate ribosyltransferase (EC 2.4.2.15), encoded by PSHAb0082.
- PPi + IMP <=> PRPP + HYXN in the cytosol. IMP:pyrophosphate phosphoribosyltransferase (EC 2.4.2.8), encoded by PSHAa0609.
- PPi + GMP <=> PRPP + Guanine in the cytosol. GMP:pyrophosphate phosphoribosyltransferase (EC 2.4.2.7), encoded by PSHAa0609.
- PPi + AMP <=> PRPP + Adenine in the cytosol. AMP:pyrophosphate phosphoribosyltransferase (EC 2.4.2.8), encoded by PSHAa1200.
- Phosphate_HO4P + H+ + Deoxyadenosine <=> Adenine + deoxyribose-1-phosphate in the cytosol. Deoxyadenosine:orthophosphate ribosyltransferase (EC 2.4.2.4), encoded by PSHAb0082.
- Phosphate_HO4P + H+ + Adenosine <=> Adenine + Ribose 1-phosphate in the cytosol. Adenosine:orthophosphate ribosyltransferase (EC 2.4.2.1), encoded by PSHAb0082.
- Phosphate_HO4P + H+ + Xanthosine <=> XAN + Ribose 1-phosphate in the cytosol. Xanthosine:orthophosphate ribosyltransferase (EC 2.4.2.-, 2.4.2.1), encoded by PSHAb0082.
- Phosphate_HO4P + H+ + Guanosine <=> Guanine + Ribose 1-phosphate in the cytosol. guanosine:orthophosphate ribosyltransferase (EC 2.4.2.15), encoded by PSHAb0082.
- Phosphate_HO4P + H+ + Deoxyguanosine <=> Guanine + deoxyribose-1-phosphate in the cytosol. Deoxyguanosine:orthophosphate ribosyltransferase (EC 2.4.2.4), encoded by PSHAb0082.
- H2O + dGMP <=> Phosphate_HO4P + H+ + Deoxyguanosine in the cytosol. 2'-Deoxyguanosine 5'-monophosphate phosphohydrolase (EC 3.1.3.5), encoded by (PSHAb0345) or (PSHAa2167).
- ATP + Glycine + 5-Phosphoribosylamine <=> ADP + Phosphate_HO4P + H+ + GAR in the cytosol. 5-Phospho-D-ribosylamine:glycine ligase (ADP-forming) (EC 6.3.4.13), encoded by PSHAa0343.
- H2O + dAMP <=> Phosphate_HO4P + H+ + Deoxyadenosine in the cytosol. 2'-Deoxyadenosine 5'-monophosphate phosphohydrolase (EC 3.1.3.5), encoded by (PSHAb0345) or (PSHAa2167).
- ATP + L-Aspartate + 5'-Phosphoribosyl-4-carboxy-5-aminoimidazole <=> ADP + Phosphate_HO4P + 2 H+ + SAICAR in the cytosol. 1-(5-Phosphoribosyl)-5-amino-4-carboxyimidazole:L-aspartate ligase (EC 6.3.2.6), encoded by PSHAa0454.
- SAICAR <=> Fumarate + AICAR in the cytosol. 1-(5'-Phosphoribosyl)-5-amino-4-(N-succinocarboxamide)-imidazole (EC 4.3.2.2), encoded by PSHAa1692.
- Adenylosuccinate <=> AMP + Fumarate in the cytosol. N6-(1,2-Dicarboxyethyl)AMP AMP-lyase (EC 4.3.2.2), encoded by PSHAa1692.
- 10-Formyltetrahydrofolate + AICAR <=> Tetrahydrofolate + FAICAR in the cytosol. 10-Formyltetrahydrofolate:5'-phosphoribosyl-5-amino-4- (EC 2.1.2.3), encoded by PSHAa0345.
- 10-Formyltetrahydrofolate + GAR <=> H+ + Tetrahydrofolate + N-Formyl-GAR in the cytosol. 10-Formyltetrahydrofolate:5'-phosphoribosylglycinamide (EC 2.1.2.2), encoded by PSHAa1948.
- H2O + IMP <=> FAICAR in the cytosol. IMP 1,2-hydrolase (decyclizing) (EC 2.1.2.3, 3.5.4.10), encoded by PSHAa0345.
- H2O + H+ + Deoxyadenosine <=> NH3 + Deoxyinosine in the cytosol. Deoxyadenosine aminohydrolase (EC 3.5.4.4), encoded by PSHAa0102.
- H2O + dGTP <=> H+ + Deoxyguanosine + Triphosphate in the cytosol. dGTP triphosphohydrolase (EC 3.1.5.1), encoded by PSHAb0109.
- ATP + 5'-Phosphoribosylformylglycinamidine => ADP + Phosphate_HO4P + H+ + AIR in the cytosol. 2-(Formamido)-N1-(5-phosphoribosyl)acetamidine cyclo-ligase (EC 6.3.3.1), encoded by PSHAa1947.
- H2O + ATP + L-Glutamine + XMP => PPi + AMP + L-Glutamate + H+ + GMP in the cytosol. Xanthosine-5'-phosphate:L-glutamine amido-ligase (AMP-forming) (EC 6.3.5.2), encoded by PSHAa0649.
- H2O + GMP => Phosphate_HO4P + H+ + Guanosine in the cytosol. Guanosine 5'-monophosphate phosphohydrolase (EC 3.1.3.5), encoded by (PSHAb0345) or (PSHAa2167).
- ATP + Guanosine <=> ADP + GMP in the cytosol. ATP:inosine 5'-phosphotransferase (EC 2.7.1.73), encoded by PSHAa2334.
- ATP + GMP <=> ADP + GDP in the cytosol. ATP:(d)GMP phosphotransferase (EC 2.7.4.8), encoded by PSHAa2790.
- H2O + XMP => Phosphate_HO4P + H+ + Xanthosine in the cytosol. Xanthosine 5'-phosphate phosphohydrolase (EC 3.1.3.5), encoded by (PSHAb0345) or (PSHAa2167).
- GTP + L-Aspartate + IMP => Phosphate_HO4P + GDP + 2 H+ + Adenylosuccinate in the cytosol. IMP:L-aspartate ligase (GDP-forming) (EC 6.3.4.4), encoded by (PSHAa0275) or (PSHAa1943).
- H2O + IMP => Phosphate_HO4P + H+ + Inosine in the cytosol. Inosine 5'-monophosphate phosphohydrolase (EC 3.1.3.5), encoded by (PSHAb0345) or (PSHAa2167).
- ATP + Inosine => ADP + IMP in the cytosol. ATP:inosine 5'-phosphotransferase (EC 2.7.1.73), encoded by PSHAa2334.
- H2O + ATP => ADP + Phosphate_HO4P + H+ in the cytosol. ATP phosphohydrolase (protein-secreting) (EC 3.6.1.3), spontaneous (no gene).
- ATP + AMP => 2 ADP in the cytosol. ATP:AMP phosphotransferase (EC 2.7.4.3), encoded by PSHAa1208.
- H+ + 5'-Phosphoribosyl-4-carboxy-5-aminoimidazole => CO2 + AIR in the cytosol. 1-(5-Phospho-D-ribosyl)-5-amino-4-imidazolecarboxylate carboxy-lyase (EC 4.1.1.21), encoded by PSHAa1573 and PSHAa1572.
- GDP + trdrd <=> H2O + dGDP + trdox in the cytosol. Ribonucleotide reductase: GDP (EC 1.17.4.1), encoded by PSHAa1417 and PSHAa1418.
- ATP + dGMP <=> ADP + dGDP in the cytosol. ATP:(d)GMP phosphotransferase (EC 2.7.4.8), encoded by PSHAa2790.
- ATP + dGDP <=> ADP + dGTP in the cytosol. ATP:nucleoside-diphosphate phosphatransferase (EC 2.7.4.6), encoded by PSHAb0142.
- H2O + dGTP => PPi + dGMP in the cytosol. 2'-Deoxyguanosine 5'-triphosphate pyrophosphohydrolase (EC 3.6.1.19), encoded by PSHAa0740.
- ADP + trdrd <=> H2O + dADP + trdox in the cytosol. Ribonucleotide reductase: ADP (EC 1.17.4.1), encoded by PSHAa1417 and PSHAa1418.
- ATP + dADP => ADP + dATP in the cytosol. ATP:nucleoside-diphosphate phosphatransferase (EC 2.7.4.6), encoded by PSHAb0142.
- ATP + dAMP <=> ADP + dADP in the cytosol. ATP:AMP phosphotransferase (EC 2.7.4.3), encoded by PSHAa1208.
- ATP => PPi + cAMP in the cytosol. ATP pyrophosphate-lyase (cyclizing) (EC 4.6.1.1), encoded by PSHAa2261.
- ATP + GTP <=> AMP + Guanosine 5'-triphosphate,3'-diphosphate in the cytosol. ATP:GTP 3'-pyrophosphotransferase (EC 2.7.6.5), encoded by PSHAa2793.
- H2O + Guanosine 5'-triphosphate,3'-diphosphate => Phosphate_HO4P + H+ + Guanosine 3',5'-bis(diphosphate) in the cytosol. Guanosine 3'-diphosphate 5'-triphosphate 5'-phosphohydrolase (EC 3.6.1.11), encoded by PSHAa0115.
- H2O + Guanosine 3',5'-bis(diphosphate) <=> PPi + GDP in the cytosol. Guanosine-3',5'-bis(diphosphate) 3'-pyrophosphohydrolase (EC 3.1.7.2), encoded by PSHAa2793.
- H2O + AMP => Phosphate_HO4P + H+ + Adenosine in the cytosol. Adenosine 5'-monophosphate phosphohydrolase (EC 3.1.3.5), encoded by (PSHAb0345) or (PSHAa2167).
- H2O + H+ + Adenosine => NH3 + Inosine in the cytosol. Adenosine aminohydrolase (EC 3.5.4.4), encoded by PSHAa0102.
- ATP + GDP <=> ADP + GTP in the cytosol. ATP:nucleoside-diphosphate phosphatransferase (EC 2.7.4.6), encoded by PSHAb0142.
- H2O + 2 H+ + Urea => CO2 + 2 NH3 in the cytosol. Urea amidohydrolase (EC 3.5.1.5), encoded by PSHAa1762 and PSHAa1761 and PSHAa1760 and PSHAa1759 and PSHAa1758 and PSHAa1757 and PSHAa1756.
- H2O + dITP => PPi + dIMP in the cytosol. 2'-Deoxyinosine-5'-triphosphate pyrophosphohydrolase (EC 3.6.1.19), encoded by PSHAa0740.
- H2O + GTP => PPi + GMP in the cytosol. Guanosine 5'-triphosphate pyrophosphohydrolase (EC 3.6.1.8), encoded by PSHAa0740.
- H2O + XTP => PPi + XMP in the cytosol. XTP pyrophosphohydrolase (EC 3.6.1.19), encoded by PSHAa0740.
- H2O + 5-Hydroxyisourate <=> 5-Hydroxy-2-oxo-4-ureido-2,5-dihydro-1H-imidazole-5-carboxylate + H+ in the cytosol. 5-Hydroxyisourate amidohydrolase (EC 3.5.2.17), encoded by PSHAa2344.
- H+ + 5-Hydroxy-2-oxo-4-ureido-2,5-dihydro-1H-imidazole-5-carboxylate => CO2 + (R)-Allantoin in the cytosol. rxn04457, spontaneous (no gene).
- H+ + 5-Hydroxy-2-oxo-4-ureido-2,5-dihydro-1H-imidazole-5-carboxylate => CO2 + Allantoin in the cytosol. rxn04456 (EC 4.1.1.-), spontaneous (no gene).
- ATP + Sulfate + H+ => PPi + APS in the cytosol. ATP:sulfate adenylyltransferase (EC 2.7.7.4), encoded by PSHAa0212 and PSHAa0211.
- ATP + APS <=> ADP + 3-phosphoadenylylsulfate in the cytosol. ATP:adenylylsulfate 3'-phosphotransferase (EC 2.7.1.25), encoded by PSHAa0209.
- ATP + APS <=> Sulfate + H+ + AppppA in the cytosol. APS:ATP adenylyltransferase (EC 2.7.7.53), encoded by GapFill.
- H2O + AppppA => 2 ADP in the cytosol. P1,P4-Bis(5'-nucleosyl)-tetraphosphate nucleotidebisphosphohydrolase (EC 3.6.1.41), encoded by PSHAa2637.

Genes: PSHAa2330, PSHAb0082, PSHAa2591, PSHAb0142, PSHAa1692, PSHAa1947, PSHAa2334, PSHAa0102, PSHAa2070, PSHAa0648, PSHAa0212, PSHAa0211, PSHAa1208, PSHAa0345, PSHAa1573, PSHAa1572, PSHAa0609, PSHAa1200, PSHAa1417, PSHAa1418, PSHAa0275, PSHAa1943, PSHAa2261, PSHAa2793, PSHAb0345, PSHAa2167, PSHAa0209, PSHAa1948, PSHAa2790, PSHAa0343, PSHAa0115, PSHAa0454, PSHAa2637, PSHAa1762, PSHAa1761, PSHAa1760, PSHAa1759, PSHAa1758, PSHAa1757, PSHAa1756, PSHAa0740, PSHAb0109, PSHAa0649, GapFill, PSHAa2344

Subsystem: Purine metabolism